blankName (saracardoso/Metabolic_Models): Beta oxidation of unsaturated fatty acids (n-7) (mitochondrial)
Organism: Homo sapiens
17 reactions and 14 genes.

- (13Z)-eicosenoyl-CoA + FAD → FADH2 + trans,cis-2,13-eicosadienoyl-CoA in the mitochondria. MAR03240 (EC 1.3.8.7, 1.3.8.8, 1.3.8.9, 1.3.99.-), encoded by ACADVL or ACADL or ACADM or ACAD9.
- H2O + trans,cis-2,13-eicosadienoyl-CoA → 3(S)-hydroxy-13-cis-eicosenoyl-CoA in the mitochondria. MAR03241 (EC 4.2.1.17), encoded by HADHA and EHHADH and ECHS1.
- 3(S)-hydroxy-13-cis-eicosenoyl-CoA + NAD+ → 3-oxo-13-cis-eicosenoyl-CoA + H+ + NADH in the mitochondria. MAR03242 (EC 1.1.1.35, 1.1.1.211), encoded by HSD17B10 and HADHA and HADH.
- 3-oxo-13-cis-eicosenoyl-CoA + CoA → acetyl-CoA + cis-vaccenoyl-CoA in the mitochondria. MAR03243 (EC 2.3.1.16, 1.1.1.211), encoded by HADHA and HADHB and ACAA2.
- cis-vaccenoyl-CoA + FAD → FADH2 + trans,cis-octadeca-2,11-dienoyl-CoA in the mitochondria. MAR03244 (EC 1.3.8.7, 1.3.8.8, 1.3.8.9, 1.3.99.-), encoded by ACADVL or ACADL or ACADM or ACAD9.
- H2O + trans,cis-octadeca-2,11-dienoyl-CoA → (S)-3-hydroxy-11-cis-octadecenoyl-CoA in the mitochondria. MAR03245 (EC 4.2.1.17), encoded by HADHA and EHHADH and ECHS1.
- (S)-3-hydroxy-11-cis-octadecenoyl-CoA + NAD+ → 3-oxo-11-cis-octadecenoyl-CoA + H+ + NADH in the mitochondria. MAR03246 (EC 1.1.1.35, 1.1.1.211), encoded by HSD17B10 and HADHA and HADH.
- 3-oxo-11-cis-octadecenoyl-CoA + CoA → acetyl-CoA + palmitoleoyl-CoA in the mitochondria. MAR03247 (EC 2.3.1.16, 1.1.1.211), encoded by HADHA and HADHB and ACAA2.
- FAD + palmitoleoyl-CoA → FADH2 + trans,cis-hexadeca-2,9-dienoyl-CoA in the mitochondria. MAR03250 (EC 1.3.8.7, 1.3.8.8, 1.3.8.9, 1.3.99.-), encoded by ACADVL or ACADL or ACADM or ACAD9. PMID 1047780, 8973539, 11135616.
- H2O + trans,cis-hexadeca-2,9-dienoyl-CoA → (S)-3-hydroxypalmitoleoyl-CoA in the mitochondria. MAR03252 (EC 4.2.1.17), encoded by HADHA and EHHADH and ECHS1. PMID 9920399, 10407780, 9568246, 7923814.
- (S)-3-hydroxypalmitoleoyl-CoA + NAD+ → 3-oxopalmitoleoyl-CoA + H+ + NADH in the mitochondria. MAR03254 (EC 1.1.1.35, 1.1.1.211), encoded by HSD17B10 and HADHA and HADH. PMID 7923814, 8319713, 11427448, 9920399.
- 3-oxopalmitoleoyl-CoA + CoA → (7Z)-tetradecenoyl-CoA + acetyl-CoA in the mitochondria. MAR03256 (EC 2.3.1.16, 1.1.1.211), encoded by HADHA and HADHB and ACAA2. PMID 7923814, 9920399, 9568246.
- (7Z)-tetradecenoyl-CoA + FAD → FADH2 + trans,cis-myristo-2,7-dienoyl-CoA in the mitochondria. MAR03258 (EC 1.3.8.7, 1.3.8.8, 1.3.8.9, 1.3.99.-), encoded by ACADVL or ACADL or ACADM or ACAD9. PMID 1047780, 8973539, 11135616.
- H2O + trans,cis-myristo-2,7-dienoyl-CoA → cis-(3S)-hydroxytetradec-7-enoyl-CoA in the mitochondria. MAR03260 (EC 4.2.1.17), encoded by HADHA and EHHADH and ECHS1. PMID 9568246, 7923814, 9920399, 10407780.
- cis-(3S)-hydroxytetradec-7-enoyl-CoA + NAD+ → 3-oxomyrist-7-enoyl-CoA + H+ + NADH in the mitochondria. MAR03262 (EC 1.1.1.35, 1.1.1.211), encoded by HSD17B10 and HADHA and HADH. PMID 8319713, 11427448, 9920399, 7923814.
- 3-oxomyrist-7-enoyl-CoA + CoA → (5Z)-dodecenoyl-CoA + acetyl-CoA in the mitochondria. MAR03264 (EC 2.3.1.16, 1.1.1.211), encoded by HADHA and HADHB and ACAA2. PMID 9920399, 9568246, 7923814.
- (2E)-dodecenoyl-CoA ⇌ (5Z)-dodecenoyl-CoA in the mitochondria. MAR03272 (EC 5.3.3.8, 5.3.3.-), encoded by ECH1 or ECI1 or ECI2. PMID 8486162. KEGG R04100; MetaNetX MNXR108657, MNXR97183.

Genes: ACADVL, ACADL, ACADM, ACAD9, HADHA, EHHADH, ECHS1, HSD17B10, HADH, HADHB, ACAA2, ECH1, ECI1, ECI2